One subsystem of filtered-Reactions.tbl (DriesClose/Validation-PaRMMoSaHN), a genome-scale metabolic model of an organism or community that the file does not name: 59 reactions and 11 genes.

- H2O + NADP + 2,5-Dioxopentanoate <-> 2 H+ + 2-Oxoglutarate + NADPH in the cytosol. 2,5-dioxopentanoate:NADP+ 5-oxidoreductase (EC 1.2.1.3, 1.1.1.70), encoded by KMAKEL_18435 or KMAKEL_18440. KEGG R00264; MetaNetX MNXR106443.
- NAD + Ethanol <-> H+ + NADH + Acetaldehyde in the cytosol. Ethanol:NAD+ oxidoreductase (EC 1.1.1.1), encoded by KMAKEL_11665. KEGG R00754; MetaNetX MNXR95725.
- H2O + NAD + Acetaldehyde -> 2 H+ + NADH + Acetate in the cytosol. Acetaldehyde:NAD+ oxidoreductase (EC 1.2.1.3, 1.1.1.70), encoded by KMAKEL_18435 or KMAKEL_18440. KEGG R00710; MetaNetX MNXR95749.
- H2O + NADP + Acetaldehyde -> 2 H+ + NADPH + Acetate in the cytosol. aldehyde dehydrogenase, putative / antiquitin, putative (EC 1.2.1.3, 1.1.1.70), encoded by KMAKEL_18435 or KMAKEL_18440.
- 2 H+ + NADH + beta-Alanine <-> H2O + NAD + 3-Aminopropanal in the cytosol. 3-aminopropanal:NAD+ oxidoreductase (EC 1.2.1.3, 1.1.1.70), encoded by KMAKEL_18435 or KMAKEL_18440. KEGG R00904; MetaNetX MNXR95748.
- NAD + Glycerol <-> H+ + NADH + D-Glyceraldehyde in the cytosol. Glycerol:NAD+ oxidoreductase (EC 1.1.1.1), encoded by KMAKEL_02950 or KMAKEL_11665 or KMAKEL_13125. KEGG R01036; MetaNetX MNXR95709.
- H2O + NAD + D-Glyceraldehyde -> 2 H+ + NADH + Glycerate in the cytosol. D-Glyceraldehyde:NAD+ oxidoreductase (EC 1.2.1.3, 1.1.1.70), encoded by KMAKEL_18435 or KMAKEL_18440. KEGG R01752; MetaNetX MNXR100310.
- H2O + NADP + 4-Aminobutanal -> 2 H+ + NADPH + GABA in the cytosol. 4-Aminobutyraldehyde:NAD+ oxidoreductase (EC 1.2.1.3, 1.1.1.70), encoded by KMAKEL_18435 or KMAKEL_18440. KEGG R01986; MetaNetX MNXR94991.
- NAD + Retinol <-> H+ + NADH + Retinal in the cytosol. Retinol:NAD+ oxidoreductase (EC 1.1.1.1), encoded by KMAKEL_11665. KEGG R02124; MetaNetX MNXR103439.
- H2O + O2 + Tryptamine -> H2O2 + NH3 + Indoleacetaldehyde in the cytosol. Tryptamine:oxygen oxidoreductase(deaminating)(flavin-containing) (EC 1.4.3.4, 1.4.3.9), encoded by KMAKEL_01480 or KMAKEL_12490 or KMAKEL_17950 or KMAKEL_21460. KEGG R02173; MetaNetX MNXR104952.
- H2O + NAD + Indoleacetaldehyde <-> 2 H+ + NADH + Indoleacetate in the cytosol. Indole-3-acetaldehyde:NAD+ oxidoreductase (EC 1.2.1.3, 1.1.1.70), encoded by KMAKEL_18435 or KMAKEL_18440. KEGG R02678; MetaNetX MNXR95744.
- H+ + NADH + Propanal <-> NAD + Optal in the cytosol. Propane-1,3-diol:NAD+ 1-oxidoreductase (EC 1.1.1.1), encoded by KMAKEL_07150 or KMAKEL_11665 or KMAKEL_13690 or KMAKEL_18435 or KMAKEL_18440. KEGG R02377; MetaNetX MNXR95727.
- H2O + O2 + Tyramine -> H2O2 + NH3 + 4-Hydroxyphenylacetaldehyde in the cytosol. Tyramine:oxygen oxidoreductase(deaminating)(flavin-containing) (EC 1.4.3.4, 1.4.3.9), encoded by KMAKEL_01480 or KMAKEL_12490 or KMAKEL_17950 or KMAKEL_21460. KEGG R02382; MetaNetX MNXR104996.
- NAD + Tyrosol <-> H+ + NADH + 4-Hydroxyphenylacetaldehyde in the cytosol. 4-Hydroxyphenylethanol:NAD+ oxidoreductase (EC 1.1.1.1), encoded by KMAKEL_11665. KEGG R04304; MetaNetX MNXR108795.
- H2O + O2 + Aminoacetone -> H2O2 + NH3 + 2-Oxopropanal in the cytosol. Aminoacetone:oxygen oxidoreductase(deaminating)(flavin-containing) (EC 1.4.3.4, 1.4.3.9), encoded by KMAKEL_01480 or KMAKEL_12490 or KMAKEL_17950 or KMAKEL_21460. KEGG R02529; MetaNetX MNXR95149.
- H2O + NAD + 2-Oxopropanal -> Pyruvate + 2 H+ + NADH in the cytosol. ALDEHYDE DEHYDROGENASE (EC 1.2.1.3, 1.1.1.70), encoded by KMAKEL_18435 or KMAKEL_18440.
- H2O + O2 + Arterenol -> H2O2 + NH3 + 3,4-Dihydroxymandelaldehyde in the cytosol. 4-[(1R)-2-Amino-1-hydroxyethyl]-1,2-benzenediol:oxygen oxidoreductase(deaminating)(flavin-containing) (EC 1.4.3.4, 1.4.3.9), encoded by KMAKEL_01480 or KMAKEL_12490 or KMAKEL_17950 or KMAKEL_21460. KEGG R02532; MetaNetX MNXR94988.
- NAD + 3,4-Dihydroxyphenylethyleneglycol <-> H+ + NADH + 3,4-Dihydroxymandelaldehyde in the cytosol. 3,4-Dihydroxyphenylethyleneglycol:NAD+ oxidoreductase (EC 1.1.1.1), encoded by KMAKEL_11665. KEGG R04880; MetaNetX MNXR94833.
- H2O + NAD + 3,4-Dihydroxymandelaldehyde <-> 2 H+ + NADH + Dihydroxymandelic acid in the cytosol. 3,4-Dihydroxymandelaldehyde:NAD+ oxidoreductase (EC 1.2.1.3, 1.1.1.70), encoded by KMAKEL_18435 or KMAKEL_18440. KEGG R04882; MetaNetX MNXR109188.
- H2O + NAD + 4-Aminobutanal -> 2 H+ + NADH + GABA in the cytosol. 4-aminobutanal:NAD+ 1-oxidoreductase (EC 1.2.1.3, 1.1.1.70), encoded by KMAKEL_18435 or KMAKEL_18440. KEGG R02549; MetaNetX MNXR95191.
- NAD + 2-phenylethanol <-> H+ + NADH + alpha-Tolualdehyde in the cytosol. Phenylethylalcohol:NAD+ oxidoreductase (EC 1.1.1.1), encoded by KMAKEL_11665. KEGG R02611; MetaNetX MNXR95722.
- H2O + O2 + Phenethylamine -> H2O2 + NH3 + alpha-Tolualdehyde in the cytosol. Phenethylamine:oxygen oxidoreductase (deaminating) (EC 1.4.3.4, 1.4.3.9), encoded by KMAKEL_01480 or KMAKEL_12490 or KMAKEL_17950 or KMAKEL_21460. KEGG R02613; MetaNetX MNXR102461.
- H2O + O2 + Serotonin -> H2O2 + NH3 + 5-Hydroxyindoleacetaldehyde in the cytosol. 5-Hydroxytryptamine:oxygen oxidoreductase(deaminating)(flavin-containing) (EC 1.4.3.4, 1.4.3.9), encoded by KMAKEL_01480 or KMAKEL_12490 or KMAKEL_17950 or KMAKEL_21460. KEGG R02908; MetaNetX MNXR95082.
- H2O + NAD + 5-Hydroxyindoleacetaldehyde <-> 2 H+ + NADH + 5-Hydroxyindoleacetate in the cytosol. 5-Hydroxyindoleacetaldehyde:NAD+ oxidoreductase (EC 1.2.1.3, 1.1.1.70), encoded by KMAKEL_18435 or KMAKEL_18440. KEGG R04903; MetaNetX MNXR109205.
- H2O + O2 + L-Adrenaline -> H2O2 + 3,4-Dihydroxymandelaldehyde + Methanamine in the cytosol. 4-[(1R)-1-Hydroxy-2-(methylamino)ethyl]-1,2-benzenediol:oxygen oxidoreductase(deaminating)(flavin-containing) (EC 1.4.3.4, 1.4.3.9), encoded by KMAKEL_01480 or KMAKEL_12490 or KMAKEL_17950 or KMAKEL_21460. KEGG R02919; MetaNetX MNXR107825.
- H2O + NAD + 2-Propyn-1-al <-> 2 H+ + NADH + Propynoate in the cytosol. 2-Propyn-1-al:NAD+ oxidoreductase (EC 1.2.1.3, 1.1.1.70), encoded by KMAKEL_18435 or KMAKEL_18440. KEGG R02940; MetaNetX MNXR107839.
- 2 H2O + NAD + Glucurone -> 3 H+ + NADH + D-Glucarate in the cytosol. D-Glucuronolactone:NAD+ oxidoreductase (EC 1.2.1.3, 1.1.1.70), encoded by KMAKEL_18435 or KMAKEL_18440. KEGG R02957; MetaNetX MNXR95753.
- H2O + NAD + 4-Trimethylammoniobutanal <-> 2 H+ + NADH + gamma-butyrobetaine in the cytosol. 4-Trimethylammoniobutanal:NAD+ 1-oxidoreductase (EC 1.2.1.3, 1.1.1.70), encoded by KMAKEL_18435 or KMAKEL_18440. KEGG R03283; MetaNetX MNXR108074.
- H2O + NAD + 3-Oxo-2-methylpropanoate <-> 2 H+ + NADH + Methylmalonate in the cytosol. (S)-Methylmalonate semialdehyde:NAD+ oxidoreductase (EC 1.2.1.3, 1.1.1.70), encoded by KMAKEL_18435 or KMAKEL_18440.
- H2O + O2 + N-Acetylputrescine -> H2O2 + NH3 + N4-Acetylaminobutanal in the cytosol. N-Acetylputrescine:oxygen oxidoreductase(deaminating)(flavin-containing) (EC 1.4.3.4, 1.4.3.9), encoded by KMAKEL_01480 or KMAKEL_12490 or KMAKEL_17950 or KMAKEL_21460. KEGG R04025; MetaNetX MNXR95900.
- H2O + NAD + N4-Acetylaminobutanal <-> 2 H+ + NADH + 4-Acetamidobutanoate in the cytosol. N4-Acetylaminobutanal:NAD+ oxidoreductase (EC 1.2.1.3, 1.1.1.70), encoded by KMAKEL_18435 or KMAKEL_18440. KEGG R05050; MetaNetX MNXR101805.
- H2O + NAD + Imidazole acetaldehyde <-> 2 H+ + NADH + 4-Imidazoleacetate in the cytosol. Imidazole acetaldehyde:NAD+ oxidoreductase (EC 1.2.1.3, 1.1.1.70), encoded by KMAKEL_18435 or KMAKEL_18440. KEGG R04065; MetaNetX MNXR95745.
- H2O + O2 + Dopamine -> H2O2 + NH3 + Protocatechuatealdehyde in the cytosol. 4-(2-Aminoethyl)-1,2-benzenediol:oxygen oxidoreductase(deaminating)(flavin-containing) (EC 1.4.3.4, 1.4.3.9), encoded by KMAKEL_01480 or KMAKEL_12490 or KMAKEL_17950 or KMAKEL_21460. KEGG R04300; MetaNetX MNXR94989.
- H2O + NAD + Protocatechuatealdehyde <-> 2 H+ + NADH + Homoprotocatechuate in the cytosol. 3,4-Dihydroxyphenylacetaldehyde:NAD+ oxidoreductase (EC 1.2.1.3, 1.1.1.70), encoded by KMAKEL_18435 or KMAKEL_18440. KEGG R03300; MetaNetX MNXR94831.
- H2O + O2 + 3-Methylhistamine -> H2O2 + NH3 + Methylimidazoleacetaldehyde in the cytosol. N-Methylhistamine:oxygen oxidoreductase (deaminating) (copper-containing) (EC 1.4.3.4, 1.4.3.9), encoded by KMAKEL_01480 or KMAKEL_12490 or KMAKEL_17950 or KMAKEL_21460. KEGG R04674; MetaNetX MNXR109037.
- NAD + 5beta-Cholestane-3alpha,7alpha,26-triol <-> H+ + NADH + 3alpha,7alpha-Dihydroxy-5beta-cholestan-26-al in the cytosol. rxn03282 (EC 1.1.1.1), encoded by KMAKEL_11665. KEGG R04805; MetaNetX MNXR109129.
- H2O + NAD + 3alpha,7alpha-Dihydroxy-5beta-cholestan-26-al <-> 2 H+ + NADH + 3alpha,7alpha-Dihydroxy-5beta-cholestanate in the cytosol. 3alpha,7alpha-Dihydroxy-5beta-cholestan-26-al:NAD+ oxidoreductase (EC 1.2.1.3, 1.1.1.70), encoded by KMAKEL_18435 or KMAKEL_18440. KEGG R04506; MetaNetX MNXR108934.
- H2O + O2 + 3-Methoxytyramine -> H2O2 + NH3 + 3-Methoxy-4-hydroxyphenylacetaldehyde in the cytosol. 3-Methoxytyramine:oxygen oxidoreductase (deaminating) (copper-containing) (EC 1.4.3.4, 1.4.3.9), encoded by KMAKEL_01480 or KMAKEL_12490 or KMAKEL_17950 or KMAKEL_21460. KEGG R04890; MetaNetX MNXR94931.
- H2O + O2 + L-Normetanephrine -> H2O2 + NH3 + 3-Methoxy-4-hydroxyphenylglycolaldehyde in the cytosol. L-Normetanephrine:oxygen oxidoreductase (deaminating) (copper-containing) (EC 1.4.3.4, 1.4.3.9), encoded by KMAKEL_01480 or KMAKEL_12490 or KMAKEL_17950 or KMAKEL_21460. KEGG R04893; MetaNetX MNXR109198.
- H2O + NAD + 3-Methoxy-4-hydroxyphenylglycolaldehyde <-> 2 H+ + NADH + Vanillylmandelic acid in the cytosol. 3-Methoxy-4-hydroxyphenylglycolaldehyde:NAD+ oxidoreductase (EC 1.2.1.3, 1.1.1.70), encoded by KMAKEL_18435 or KMAKEL_18440. KEGG R04891; MetaNetX MNXR109196.
- H2O + O2 + L-Metanephrine -> H2O2 + Methanamine + 3-Methoxy-4-hydroxyphenylglycolaldehyde in the cytosol. L-Metanephrine:oxygen oxidoreductase (deaminating) (flavin-containing) (EC 1.4.3.4, 1.4.3.9), encoded by KMAKEL_01480 or KMAKEL_12490 or KMAKEL_17950 or KMAKEL_21460. KEGG R04894; MetaNetX MNXR109199.
- O2 + 3-Hydroxykynurenamine -> H2O2 + NH3 + Quinoline-4,8-diol in the cytosol. 3-Hydroxykynurenamine:oxygen oxidoreductase(deaminating)(flavin-containing) (EC 1.4.3.4, 1.4.3.9), encoded by KMAKEL_01480 or KMAKEL_12490 or KMAKEL_17950 or KMAKEL_21460. KEGG R04907; MetaNetX MNXR94907.
- O2 + 5-Hydroxykynurenamine -> H2O2 + NH3 + Quinoline-4,6-diol in the cytosol. 5-Hydroxykynurenamine:oxygen oxidoreductase(deaminating)(flavin-containing) (EC 1.4.3.4, 1.4.3.9), encoded by KMAKEL_01480 or KMAKEL_12490 or KMAKEL_17950 or KMAKEL_21460.
- H2O + NAD + 2-Chloroethanal <-> 2 H+ + NADH + Chloroacetic acid in the cytosol. Chloroacetaldehyde:NAD+ oxidoreductase (EC 1.2.1.3, 1.1.1.70), encoded by KMAKEL_18435 or KMAKEL_18440. KEGG R05286; MetaNetX MNXR109457.
- NAD + Isoamyl alcohol <-> H+ + NADH + 3-Methylbutanal in the cytosol. 3-Methylbutanol:NAD(P) oxidoreductase (EC 1.1.1.1), encoded by KMAKEL_11665. MetaNetX MNXR95720.
- H2O + NAD + Perillaldehyde <-> 2 H+ + NADH + Perillic acid in the cytosol. Aldehyde:NAD+ oxidoreductase (EC 1.2.1.3, 1.1.1.70), encoded by KMAKEL_18435 or KMAKEL_18440. KEGG R06366; MetaNetX MNXR110183.
- NAD + 1-Naphthalenemethanol <-> H+ + NADH + 1-Naphthaldehyde in the cytosol. 1-hydroxymethylnaphthalene:NAD+ oxidoreductase (EC 1.1.1.1), encoded by KMAKEL_11665. KEGG R06917; MetaNetX MNXR110642.
- NAD + (2-Naphthyl)methanol <-> H+ + NADH + 2-Naphthaldehyde in the cytosol. (2-naphthyl)methanol:NAD+ oxidoreductase (EC 1.1.1.1), encoded by KMAKEL_11665. KEGG R06927; MetaNetX MNXR110652.
- H+ + NADH + Chloral hydrate -> H2O + NAD + Trichloroethanol in the cytosol. Trichloroethanol:NAD+ oxidoreductase (EC 1.1.1.1), encoded by KMAKEL_11665. KEGG R07105; MetaNetX MNXR110813.
- H2O + NAD + octanal <-> 2 H+ + NADH + octanoate in the cytosol. 1-octanal dehydrogenase (NAD+) (EC 1.2.1.3, 1.1.1.70), encoded by KMAKEL_18435 or KMAKEL_18440. MetaNetX MNXR95760.
- H+ + NADH + Aldophosphamide <-> NAD + Alcophosphamide in the cytosol. alcophosphamide:NAD+ oxidoreductase (EC 1.1.1.1), encoded by KMAKEL_11665. KEGG R08281; MetaNetX MNXR111836.
- NAD + 2-Phenyl-1,3-propanediol monocarbamate <-> H+ + NADH + 3-Carbamoyl-2-phenylpropionaldehyde in the cytosol. 2-phenyl-1,3-propanediol monocarbamate:NAD+ oxidoreductase (EC 1.1.1.1), encoded by KMAKEL_11665. KEGG R08306; MetaNetX MNXR111858.
- NAD + 4-Hydroxy-5-phenyltetrahydro-1,3-oxazin-2-one <-> H+ + NADH + 5-Phenyl-1,3-oxazinane-2,4-dione in the cytosol. 4-hydroxy-5-phenyltetrahydro-1,3-oxazin-2-one:NAD+ oxidoreductase (EC 1.1.1.1), encoded by KMAKEL_11665. KEGG R08310; MetaNetX MNXR111862.
- H2O + O2 + Didemethylcitalopram -> H2O2 + NH3 + Citalopram aldehyde in the cytosol. didemethylcitalopram:oxygen oxidoreductase(deaminating)(flavin-containing) (EC 1.4.3.4, 1.4.3.9), encoded by KMAKEL_01480 or KMAKEL_12490 or KMAKEL_17950 or KMAKEL_21460. KEGG R08348; MetaNetX MNXR97217.
- H2O + O2 + Citalopram -> H2O2 + Citalopram aldehyde + (CH3)2NH in the cytosol. Citalopram:oxygen oxidoreductase(deaminating)(flavin-containing) (EC 1.4.3.4, 1.4.3.9), encoded by KMAKEL_01480 or KMAKEL_12490 or KMAKEL_17950 or KMAKEL_21460. KEGG R08346; MetaNetX MNXR111897.
- H2O + O2 + Demethylcitalopram -> H2O2 + Methanamine + Citalopram aldehyde in the cytosol. Demethylcitalopram:oxygen oxidoreductase(deaminating)(flavin-containing) (EC 1.4.3.4, 1.4.3.9), encoded by KMAKEL_01480 or KMAKEL_12490 or KMAKEL_17950 or KMAKEL_21460. KEGG R08347; MetaNetX MNXR111898.
- NAD + trans-3-Chloro-2-propene-1-ol <-> H+ + NADH + 3-Chloroallyl aldehyde in the cytosol. trans-3-Chloro-2-propene-1-ol:NAD+ oxidoreductase (EC 1.1.1.1), encoded by KMAKEL_11665. KEGG R05233; MetaNetX MNXR109409.
- NAD + cis-3-Chloro-2-propene-1-ol <-> H+ + NADH + cis-3-Chloroallyl aldehyde in the cytosol. cis-3-Chloro-2-propene-1-ol:NAD+ oxidoreductase (EC 1.1.1.1), encoded by KMAKEL_11665. KEGG R05234; MetaNetX MNXR109410.
- H2O + NAD + 3-Butyn-1-al <-> 2 H+ + NADH + 3-Butynoate in the cytosol. 3-Butyn-1-al:NAD+ oxidoreductase (EC 1.2.1.3, 1.1.1.70), encoded by KMAKEL_18435 or KMAKEL_18440.

Subsystem: noradrenaline and adrenaline degradation